EMBL GEMs Parapedobacter koreensis Jip14: Lysine biosynthesis
Organism: Parapedobacter koreensis Jip14
4 reactions and 3 genes.
The model file names no subsystems; reactions are grouped by the subsystem or pathway that their identifiers have in BiGG, VMH, KEGG or MetaCyc, so a group may be only a fragment of its pathway.

reaction | equation | compartment | EC | gene rule | PMID
Dihydrodipicolinate reductase (NADH) reversible | 2,3-Dihydrodipicolinate + H+ + NADH <-> NAD+ + 2,3,4,5-Tetrahydrodipicolinate | cytosol | 1.3.1.26 | WP_090602531.1 | -
L-2,3,4,5-tetrahydrodipicolinate N2-acetyltransferase | Acetyl-CoA + H2O + 2,3,4,5-Tetrahydrodipicolinate -> CoA + N-Acetyl-L-2-amino-6-oxopimelate | cytosol | 2.3.1.89 | WP_090603352.1 | -
E N-acetyl-L,L-diaminopimelate aminotransferase | L-Glutamate + N-Acetyl-L-2-amino-6-oxopimelate <-> 2-Oxoglutarate + N6-Acetyl-LL-2,6-diaminoheptanedioate | cytosol | 2.6.1.- | WP_090605642.1 | -
N-acetyl-L,L-diaminopimelate deacetylase | H2O + N6-Acetyl-LL-2,6-diaminoheptanedioate <-> LL-2,6-Diaminoheptanedioate + Acetate | cytosol | 3.5.1.47 | - | -

Genes: WP_090605642.1, WP_090602531.1, WP_090603352.1